One subsystem of Path2Models BMID000000142527, a genome-scale metabolic model of Helicobacter pylori Shi169: 3 reactions and 3 genes.
The model assigns no subsystems; reactions are grouped by the KEGG pathway of their KEGG reaction, so a group may be only a fragment of its pathway. Arrows are two-way because the pipeline did not curate directions.

1. NAD-dependent threonine 4-phosphate dehydrogenase, EC 1.1.1.262
   2 H(+) + NADH(2-) + (2S)-2-amino-3-oxo-4-(phosphonatooxy)butanoate ⇌ 4-(phosphonooxy)-L-threonine + NAD(+)  (intracellular)
   Genes: HPSH169_07925

2. O-Phospho-4-hydroxy-L-threonine phospho-lyase (adding water), EC 4.2.3.1
   H2O + 4-(phosphonooxy)-L-threonine ⇌ 4-hydroxy-L-threonine + phosphate  (intracellular)
   Genes: HPSH169_00470

3. pyridoxine 5'-phosphate synthase, EC 2.6.99.2
   H(+) + 2 H2O + pyridoxine 5'-phosphate(2-) + phosphate ⇌ 3-ammonio-2-oxopropyl phosphate(1-) + 1-deoxy-D-xylulose 5-phosphate(2-)  (intracellular)
   Genes: HPSH169_07920

Genes: HPSH169_00470, HPSH169_07925, HPSH169_07920

Subsystem: Vitamin B6 metabolism